One subsystem of AGORA2 Escherichia coli PA25, a genome-scale metabolic model of Escherichia coli PA25, version 2.01: 13 reactions and 13 genes.

1. N-Acetylneuraminate lyase, EC 4.1.3.3
   N-acetylneuraminate -> N-acetyl-D-mannosamine + Pyruvate  (cytosol)
   Genes: ECPA25_RS07015
   Rhea 23299; KEGG R01811; MetaNetX MNXR95296

2. N-Acetyl-D-Mannosamine Kinase, EC 2.7.1.60
   N-acetyl-D-mannosamine + ATP -> N-acetyl-D-mannosamine 6-phosphate(2-) + ADP + proton  (cytosol)
   Genes: ECPA25_RS07030
   Rhea 25256; KEGG R02705; MetaNetX MNXR95805

3. N-acetylmannosamine 6-phosphate epimerase, EC 5.1.3.9
   N-acetyl-D-mannosamine 6-phosphate(2-) <-> N-acetyl-D-glucosamine 6-phosphate(2-)  (cytosol)
   Genes: ECPA25_RS07025
   MetaNetX MNXR81674

4. N-Acetylglucosamine-6-Phosphate Deacetylase, EC 3.5.1.25
   N-acetyl-D-glucosamine 6-phosphate(2-) + Water -> Acetate + D-Glucosamine 6-phosphate  (cytosol)
   Genes: ECPA25_RS22460
   Rhea 22939; KEGG R02059; MetaNetX MNXR95528

5. Glucosamine-6-Phosphate Deaminase, EC 3.5.99.6
   D-Glucosamine 6-phosphate + Water -> D-Fructose 6-phosphate + Ammonium  (cytosol)
   Genes: ECPA25_RS22455
   Rhea 12175; KEGG R00765; MetaNetX MNXR99905

6. Glutamine-Fructose-6-Phosphate Transaminase, EC 2.6.1.16
   D-Fructose 6-phosphate + L-glutamine -> D-Glucosamine 6-phosphate + L-glutamate  (cytosol)
   Genes: 1005500.3.4421.peg
   MetaNetX MNXR100107

7. UDP-N-acetyl-D-glucosamine 2-epimerase (Hydrolysis), EC 3.2.1.183, 5.1.3.14, 5.1.3.7
   Water + UDP-N-acetyl-alpha-D-glucosamine(2-) <-> N-acetyl-D-mannosamine + proton + UDP  (cytosol)
   Genes: ECPA25_RS04050
   KEGG R00414; MetaNetX MNXR105025

8. UDP-N-Acetylglucosamine Diphosphorylase, EC 2.7.7.23
   N-Acetyl-D-glucosamine 1-phosphate + proton + UTP -> Diphosphate + UDP-N-acetyl-alpha-D-glucosamine(2-)  (cytosol)
   Genes: 1005500.3.4422_5_4.peg
   MetaNetX MNXR105033

9. UDP-N-acetylglucosamine 2-epimerase, EC 5.1.3.14
   UDP-N-acetyl-alpha-D-glucosamine(2-) <-> UDP-N-acetyl-D-mannosamine  (cytosol)
   Genes: ECPA25_RS04050
   MetaNetX MNXR55976

10. UDP-N-acetyl-D-mannosamine oxidoreductase, EC 1.1.1.336
   Water + 2 Nicotinamide adenine dinucleotide + UDP-N-acetyl-D-mannosamine -> 3 proton + 2 Nicotinamide adenine dinucleotide - reduced + UDP-N-acetyl-D-mannosaminouronate  (cytosol)
   Genes: ECPA25_RS04045
   MetaNetX MNXR55975

11. UDP-N-Acetylglucosamine 4-Epimerase, EC 5.1.3.7
   UDP-N-acetyl-alpha-D-glucosamine(2-) <-> UDP-N-acetyl-D-galactosamine(2-)  (cytosol)
   Genes: ECPA25_RS22050 or (ECPA25_RS22050 or ECPA25_RS13345)
   MetaNetX MNXR55978

12. UDP-N-acetylglucosamine acyltransferase, EC 2.3.1.129
   (R)-3-Hydroxytetradecanoyl-[acyl-carrier protein] + UDP-N-acetyl-alpha-D-glucosamine(2-) <-> acyl carrier protein + UDP-3-O-(3-hydroxytetradecanoyl)-N-acetylglucosamine  (cytosol)
   Genes: ECPA25_RS00105
   MetaNetX MNXR38095

13. UDP-N-acetylglucosamine 1-carboxyvinyltransferase (EC 2.5.1.7)
   Phosphoenolpyruvate + UDP-N-acetyl-alpha-D-glucosamine(2-) <-> hydrogenphosphate + UDP-N-acetyl-3-O-(1-carboxyvinyl)-D-glucosamine  (cytosol)
   Genes: ECPA25_RS07165
   MetaNetX MNXR55980

Subsystem: Aminosugar metabolism